Pathway: Propanoate metabolism - Alteromonas sp. BL110
KEGG pathway alta00640
Organism: Alteromonas sp. BL110 (Prokaryotes > Bacteria > other Gammaproteobacteria > Alteromonas)
Projected from a reference pathway through KEGG orthologs, so not all of it need apply to this organism.
Only part of this genome's gene assignments is listed here.
Class: Metabolism > Carbohydrate metabolism

[Reactions]
  Propenoyl-CoA <=> 3-Hydroxypropionyl-CoA. 3-Hydroxypropionyl-CoA <=> Propenoyl-CoA + H2O (R03045, EC 4.2.1.17). Catalysed by 3-hydroxyacyl-CoA dehydrogenase / enoyl-CoA hydratase / 3-hydroxybutyryl-CoA epimerase: fadJ (D1814_01870); 3-hydroxyacyl-CoA dehydrogenase / enoyl-CoA hydratase / 3-hydroxybutyryl-CoA epimerase / enoyl-CoA isomerase: fadB (D1814_04915).
  3-Oxopropanoate => Acetyl-CoA. 3-Oxopropanoate + CoA + NAD+ <=> Acetyl-CoA + CO2 + NADH + H+ (R00705, EC 1.2.1.18, 1.2.1.27). Catalysed by malonate-semialdehyde dehydrogenase (acetylating) / methylmalonate-semialdehyde dehydrogenase: mmsA (D1814_10635), mmsA (D1814_11240).
  3-Oxopropanoate => Acetyl-CoA. 3-Oxopropanoate + CoA + NADP+ <=> Acetyl-CoA + CO2 + NADPH + H+ (R00706, EC 1.2.1.18). Catalysed by malonate-semialdehyde dehydrogenase (acetylating) / methylmalonate-semialdehyde dehydrogenase: mmsA.
  Oxaloacetate + Propanoyl-CoA <=> 2-Methylcitrate. 2-Methylcitrate + CoA <=> Propanoyl-CoA + Oxaloacetate + H2O (R00931, EC 2.3.3.5). Catalysed by 2-methylcitrate synthase: D1814_12150.
  2-Methylcitrate => 2-Methyl-trans-aconitate. 2-Methylcitrate <=> 2-Methyl-trans-aconitate + H2O (R11263, EC 4.2.1.117). Catalysed by 2-methylcitrate dehydratase (2-methyl-trans-aconitate forming): acnD (D1814_12145).
  (Z)-But-2-ene-1,2,3-tricarboxylate <=> (2S,3R)-3-Hydroxybutane-1,2,3-tricarboxylate. (2S,3R)-3-Hydroxybutane-1,2,3-tricarboxylate <=> (Z)-But-2-ene-1,2,3-tricarboxylate + H2O (R04425, EC 4.2.1.99). Catalysed by aconitate hydratase A / 2-methylisocitrate dehydratase: acnA (D1814_05920).
  Propanoyl-CoA <=> Propionyladenylate. Propionyladenylate + CoA <=> AMP + Propanoyl-CoA (R00926, EC 6.2.1.1). Catalysed by acetyl-CoA synthetase: acs (D1814_10380).
  Propionyladenylate <=> Propanoate. ATP + Propanoate <=> Diphosphate + Propionyladenylate (R01354, EC 6.2.1.1). Catalysed by acetyl-CoA synthetase: acs.
  Enzyme N6-(dihydrolipoyl)lysine => Enzyme N6-(lipoyl)lysine. Enzyme N6-(dihydrolipoyl)lysine + NAD+ <=> Enzyme N6-(lipoyl)lysine + NADH + H+ (R07618, EC 1.8.1.4). Catalysed by dihydrolipoyl dehydrogenase: lpdA (D1814_12820).
  Acetyl-CoA => Malonyl-CoA. ATP + Acetyl-CoA + HCO3- <=> ADP + Orthophosphate + Malonyl-CoA (R00742, EC 6.4.1.2). Catalysed by acetyl-CoA carboxylase, biotin carboxylase subunit: accC (D1814_08385).
  (S)-Methylmalonate semialdehyde => Propanoyl-CoA. (S)-Methylmalonate semialdehyde + CoA + NAD+ <=> Propanoyl-CoA + CO2 + NADH + H+ (R00935, EC 1.2.1.27). Catalysed by malonate-semialdehyde dehydrogenase (acetylating) / methylmalonate-semialdehyde dehydrogenase: mmsA.
  Succinate <=> Succinyl-CoA. ATP + Succinate + CoA <=> ADP + Orthophosphate + Succinyl-CoA (R00405, EC 6.2.1.5). Catalysed by succinyl-CoA synthetase alpha subunit: D1814_17815.
